One subsystem of Path2Models BMID000000142660, a genome-scale metabolic model of Paenibacillus polymyxa M1: 16 reactions and 21 genes.
The model assigns no subsystems; reactions are grouped by the KEGG pathway of their KEGG reaction, so a group may be only a fragment of its pathway. Arrows are two-way because the pipeline did not curate directions.

reaction | equation | compartment | EC | gene rule | PMID
Acetoacetate carboxy-lyase (acetone-forming) | H(+) + acetoacetate <-> CO(2) + acetone | intracellular | 4.1.1.4 | PPM_1145 or PPM_2419 | -
2-oxobutanoate:ferredoxin 2-oxidoreductase (CoA-propanoylating) | 2 H(+) + CO(2) + 2 reduced ferredoxin + propionyl-CoA(4-) <-> CoA + 2-oxobutanoate + 2 oxidized ferredoxin | intracellular | 1.2.7.1, 1.2.7.2 | PPM_2985 or PPM_2986 | -
propanoyl-CoA:formate C-propanoyltransferase | formate + propionyl-CoA(4-) <-> CoA + 2-oxobutanoate | intracellular | 2.3.1.54 | PPM_3063 | -
2-Hydroxybutyrate:NAD+ oxidoreductase | H(+) + NADH(2-) + 2-oxobutanoate <-> 2-hydroxybutyrate + NAD(+) | intracellular | 1.1.1.27 | PPM_0453 or PPM_2535 | -
beta-alanine:2-oxoglutarate aminotransferase | 3-oxopropanoate + L-glutamate <-> beta-alanine zwitterion + 2-oxoglutarate | intracellular | 2.6.1.19, 2.6.1.55 | PPM_2327 | -
L-Alanine:3-oxopropanoate aminotransferase | 3-oxopropanoate + L-alanine zwitterion <-> beta-alanine zwitterion + pyruvate | intracellular | 2.6.1.18 | PPM_2327 | -
glycerone-phosphate phosphate-lyase (methylglyoxal-forming) | methylglyoxal + phosphate <-> glycerone phosphate | intracellular | 4.2.3.3 | PPM_2908 | -
Acetyl-CoA:carbon-dioxide ligase (ADP-forming) | H(+) + malonyl-CoA(5-) + ADP + phosphate <-> acetyl-CoA(4-) + ATP + bicarbonate | intracellular | 6.4.1.2 | PPM_1562 or PPM_1563 or PPM_3036 or PPM_3037 | -
Acetyl-CoA:acetyl-CoA C-acetyltransferase | CoA + acetoacetyl-CoA(4-) <-> 2 acetyl-CoA(4-) | intracellular | 2.3.1.16, 2.3.1.9 | PPM_1146 | -
Acetoacetyl-CoA:acetate CoA-transferase | acetoacetate + acetyl-CoA(4-) <-> acetoacetyl-CoA(4-) + acetate | intracellular | 2.8.3.8 | PPM_1144 | -
ATP:propanoate adenylyltransferase | H(+) + ATP + propionate <-> diphosphate(3-) + propanoyl-AMP(1-) | intracellular | 2.8.3.1, 6.2.1.1, 6.2.1.17 | PPM_2282 or PPM_3164 | -
Propionyladenylate:CoA propionyltransferase | H(+) + AMP + propionyl-CoA(4-) <-> CoA + propanoyl-AMP(1-) | intracellular | 6.2.1.1, 6.2.1.17 | PPM_2282 or PPM_3164 | -
ATP:propanoate phosphotransferase | ATP + propionate <-> propanoyl phosphate + ADP | intracellular | 2.7.2.1, 2.7.2.15 | PPM_2891 | -
propanoyl-CoA:phosphate propanoyltransferase | CoA + propanoyl phosphate <-> propionyl-CoA(4-) + phosphate | intracellular | 2.3.1.8, 2.3.1.n10 | PPM_1969 | -
Succinate:CoA ligase (ADP-forming) | ADP + phosphate + succinyl-CoA(5-) <-> CoA + succinate(2-) + ATP | intracellular | 6.2.1.4, 6.2.1.5 | PPM_1873 or PPM_1874 | -
Succinate:CoA ligase (GDP-forming) | H(+) + CoA + succinate(2-) + GTP <-> GDP(2-) + phosphate + succinyl-CoA(5-) | intracellular | 6.2.1.4 | PPM_1873 or PPM_1874 | -

Subsystem: Propanoate metabolism